# Metabolic pathways - Duganella zoogloeoides (part 7 of 8)
KEGG pathway dzo01100
Organism: Duganella zoogloeoides (Prokaryotes > Bacteria > Betaproteobacteria > Duganella)
Genes are placed on KEGG's reference pathway by orthology. The organism may not use every step.

Further reactions:
Protoporphyrin <=> Magnesium protoporphyrin. ATP + Protoporphyrin + Magnesium cation + H2O <=> ADP + Orthophosphate + Magnesium protoporphyrin + 2 H+ (R03877, EC 6.6.1.1). Catalysed by magnesium chelatase subunit D: SR858_13235.
Heme <=> Heme O. Heme + H2O + trans,trans-Farnesyl diphosphate <=> Heme O + Diphosphate (R07411, EC 2.5.1.141). Catalysed by heme o synthase: cyoE (SR858_22040).
Heme O <=> Heme A. Heme O + H2O + 2 Acceptor <=> Heme A + 2 Reduced acceptor (R07412, EC 1.17.99.9). Catalysed by heme a synthase: SR858_22045.
L-Proline <=> Hydroxyproline. L-Proline + 2-Oxoglutarate + Oxygen <=> Hydroxyproline + Succinate + CO2 (R01252, EC 1.14.11.2). Catalysed by prolyl 4-hydroxylase: SR858_22885.
Hydroxyproline <=> L-1-Pyrroline-3-hydroxy-5-carboxylate. Hydroxyproline + NAD+ <=> L-1-Pyrroline-3-hydroxy-5-carboxylate + NADH + H+ (R03291, EC 1.5.1.2). Catalysed by pyrroline-5-carboxylate reductase: proC.
Hydroxyproline <=> L-1-Pyrroline-3-hydroxy-5-carboxylate. Hydroxyproline + NADP+ <=> L-1-Pyrroline-3-hydroxy-5-carboxylate + NADPH + H+ (R03293, EC 1.5.1.2). Catalysed by pyrroline-5-carboxylate reductase: proC.
alpha-D-Ribose 1-phosphate <=> D-Ribose 5-phosphate (R01057, EC 5.4.2.2, 5.4.2.7). Catalysed by phosphoglucomutase: SR858_04155; phosphopentomutase: SR858_21490; phosphomannomutase / phosphoglucomutase: SR858_22225.
UMP <=> UTP. UTP + H2O <=> UMP + Diphosphate (R00662, EC 3.6.1.-). Catalysed by nucleoside triphosphate pyrophosphatase: SR858_03630; UTP pyrophosphatase: SR858_06815.
UMP <=> Uridine. UMP + H2O <=> Uridine + Orthophosphate (R00963, EC 3.1.3.5). Catalysed by 5'-nucleotidase: SR858_10580, SR858_21590; 5'/3'-nucleotidase: surE.
UMP <=> Uracil. UMP + Diphosphate <=> Uracil + 5-Phospho-alpha-D-ribose 1-diphosphate (R00966, EC 2.4.2.9). Catalysed by uracil phosphoribosyltransferase: upp (SR858_10930); pyrimidine operon attenuation protein / uracil phosphoribosyltransferase: pyrR (SR858_22280).
UMP <=> Uridine. UTP + Uridine <=> UDP + UMP (R00967). Catalysed by uridine kinase: udk.
UMP <=> Uridine. GTP + Uridine <=> GDP + UMP (R00968, EC 2.7.1.48). Catalysed by uridine kinase: udk.
UMP <=> Uridine. ITP + Uridine <=> IDP + UMP (R00970). Catalysed by uridine kinase: udk.
UMP <=> Uridine. dGTP + Uridine <=> dGDP + UMP (R01880). Catalysed by uridine kinase: udk.
UMP <=> Uridine. dTTP + Uridine <=> dTDP + UMP (R02097). Catalysed by uridine kinase: udk.
UMP <=> Uridine. dCTP + Uridine <=> dCDP + UMP (R02327). Catalysed by uridine kinase: udk.
UMP <=> Uridine. dUTP + Uridine <=> dUDP + UMP (R02332). Catalysed by uridine kinase: udk.
UMP <=> Uracil. UMP + H2O <=> Uracil + D-Ribose 5-phosphate (R12955, EC 3.2.2.10). Catalysed by pyrimidine/purine-5'-nucleotide nucleosidase: ppnN.
Riboflavin <=> FMN. FMN + H2O <=> Riboflavin + Orthophosphate (R00548, EC 3.1.3.102). Catalysed by FMN hydrolase / 5-amino-6-(5-phospho-D-ribitylamino)uracil phosphatase: SR858_00610.
Thiamin diphosphate <=> Thiamin monophosphate. Thiamin diphosphate + H2O <=> Thiamin monophosphate + Orthophosphate (R00615, EC 3.6.1.-). Catalysed by ribosome biogenesis GTPase / thiamine phosphate phosphatase: rsgA.
Thiamin diphosphate <=> Thiamin triphosphate. Thiamin diphosphate + ADP <=> Thiamin triphosphate + AMP (R11319, EC 2.7.4.3). Catalysed by adenylate kinase: adk.
Inositol 1-phosphate <=> myo-Inositol. Inositol 1-phosphate + H2O <=> myo-Inositol + Orthophosphate (R01185, EC 3.1.3.25). Catalysed by myo-inositol-1(or 4)-monophosphatase: SR858_06765.
2,4,6/3,5-Pentahydroxycyclohexanone <=> 3D-3,5/4-Trihydroxycyclohexane-1,2-dione. 2,4,6/3,5-Pentahydroxycyclohexanone <=> 3D-3,5/4-Trihydroxycyclohexane-1,2-dione + H2O (R02782, EC 4.2.1.44). Catalysed by inosose dehydratase: SR858_16340.
Menaquinone <=> Menaquinol. Menaquinone + H+ + NADH <=> Menaquinol + NAD+ (R02964, EC 1.6.5.2). Catalysed by NAD(P)H dehydrogenase (quinone): SR858_05265; NAD(P)H dehydrogenase (quinone): wrbA (SR858_10890), SR858_13345; NAD(P)H dehydrogenase (quinone): SR858_07770.
4-Hydroxybenzoate <=> 3,4-Dihydroxybenzoate. 4-Hydroxybenzoate + Oxygen + NADPH + H+ <=> 3,4-Dihydroxybenzoate + NADP+ + H2O (R01298, EC 1.14.13.2). Catalysed by p-hydroxybenzoate 3-monooxygenase: SR858_08530.
2-Polyprenyl-6-methoxyphenol <=> 2-Polyprenyl-6-methoxy-1,4-benzoquinone. 2-Polyprenyl-6-methoxyphenol + Oxygen <=> 2-Polyprenyl-6-methoxy-1,4-benzoquinone + H2O (R08773, EC 1.14.13.-). Catalysed by 2-octaprenyl-6-methoxyphenol hydroxylase: SR858_00560.
2-Polyprenyl-6-methoxy-1,4-benzoquinone <=> 2-Polyprenyl-3-methyl-6-methoxy-1,4-benzoquinone. 2-Polyprenyl-6-methoxy-1,4-benzoquinone + S-Adenosyl-L-methionine <=> 2-Polyprenyl-3-methyl-6-methoxy-1,4-benzoquinone + S-Adenosyl-L-homocysteine (R08774). Catalysed by demethylmenaquinone methyltransferase / 2-methoxy-6-polyprenyl-1,4-benzoquinol methylase: ubiE.
2-Polyprenyl-3-methyl-6-methoxy-1,4-benzoquinone <=> 2-Polyprenyl-3-methyl-5-hydroxy-6-methoxy-1,4-benzoquinone. 2-Polyprenyl-3-methyl-6-methoxy-1,4-benzoquinone + Reduced acceptor + Oxygen <=> 2-Polyprenyl-3-methyl-5-hydroxy-6-methoxy-1,4-benzoquinone + Acceptor + H2O (R08775, EC 1.14.13.-). Catalysed by 3-demethoxyubiquinol 3-hydroxylase: coq7.
Links Ubiquinol and Ubiquinone. 2 Ubiquinol + Oxygen + 4 H+ <=> 2 Ubiquinone + 2 H2O + 4 H+ (R11325, EC 7.1.1.7). Catalysed by cytochrome bd ubiquinol oxidase subunit I: SR858_15805, SR858_16130; cytochrome bd ubiquinol oxidase subunit II: cydB (SR858_15810), cydB (SR858_16125).
Links Ubiquinol and Ubiquinone. 2 Ubiquinol + Oxygen + 8 H+ <=> 2 Ubiquinone + 2 H2O + 8 H+ (R11335, EC 7.1.1.3). Catalysed by cytochrome o ubiquinol oxidase subunit II: cyoA (SR858_12150); cytochrome o ubiquinol oxidase subunit I: cyoB (SR858_12155).
meso-2,6-Diaminoheptanedioate <=> UDP-N-acetylmuramoyl-L-alanyl-gamma-D-glutamyl-meso-2,6-diaminopimelate. ATP + UDP-N-acetylmuramoyl-L-alanyl-D-glutamate + meso-2,6-Diaminoheptanedioate <=> ADP + Orthophosphate + UDP-N-acetylmuramoyl-L-alanyl-gamma-D-glutamyl-meso-2,6-diaminopimelate (R02788, EC 6.3.2.13). Catalysed by UDP-N-acetylmuramoyl-L-alanyl-D-glutamate--2,6-diaminopimelate ligase: SR858_21835.
UDP-N-acetylmuramoyl-L-alanyl-gamma-D-glutamyl-meso-2,6-diaminopimelate <=> UDP-N-acetylmuramoyl-L-alanyl-D-glutamyl-6-carboxy-L-lysyl-D-alanyl-D-alanine. ATP + UDP-N-acetylmuramoyl-L-alanyl-gamma-D-glutamyl-meso-2,6-diaminopimelate + D-Alanyl-D-alanine <=> ADP + Orthophosphate + UDP-N-acetylmuramoyl-L-alanyl-D-glutamyl-6-carboxy-L-lysyl-D-alanyl-D-alanine (R04617, EC 6.3.2.10). Catalysed by UDP-N-acetylmuramoyl-tripeptide--D-alanyl-D-alanine ligase: murF (SR858_21830).
UDP-N-acetylmuramoyl-L-alanyl-D-glutamyl-6-carboxy-L-lysyl-D-alanyl-D-alanine <=> Undecaprenyl-diphospho-N-acetylmuramoyl-L-alanyl-D-glutamyl-meso-2,6-diaminopimeloyl-D-alanyl-D-alanine. UDP-N-acetylmuramoyl-L-alanyl-D-glutamyl-6-carboxy-L-lysyl-D-alanyl-D-alanine + di-trans,poly-cis-Undecaprenyl phosphate <=> UMP + Undecaprenyl-diphospho-N-acetylmuramoyl-L-alanyl-D-glutamyl-meso-2,6-diaminopimeloyl-D-alanyl-D-alanine (R05630, EC 2.7.8.13). Catalysed by phospho-N-acetylmuramoyl-pentapeptide-transferase: mraY (SR858_21825).
Undecaprenyl-diphospho-N-acetylmuramoyl-L-alanyl-D-glutamyl-meso-2,6-diaminopimeloyl-D-alanyl-D-alanine <=> Undecaprenyl-diphospho-N-acetylmuramoyl-(N-acetylglucosamine)-L-alanyl-D-glutamyl-meso-2,6-diaminopimeloyl-D-alanyl-D-alanine. Undecaprenyl-diphospho-N-acetylmuramoyl-L-alanyl-D-glutamyl-meso-2,6-diaminopimeloyl-D-alanyl-D-alanine + UDP-N-acetyl-alpha-D-glucosamine <=> Undecaprenyl-diphospho-N-acetylmuramoyl-(N-acetylglucosamine)-L-alanyl-D-glutamyl-meso-2,6-diaminopimeloyl-D-alanyl-D-alanine + UDP (R05032, EC 2.4.1.227). Catalysed by UDP-N-acetylglucosamine--N-acetylmuramyl-(pentapeptide) pyrophosphoryl-undecaprenol N-acetylglucosamine transferase: murG (SR858_21810).
Sucrose <=> D-Glucose + D-Fructose. Sucrose + H2O <=> D-Fructose + D-Glucose (R00801, EC 3.2.1.20). Catalysed by alpha-glucosidase: SR858_04180, SR858_05640.
Sucrose <=> D-Fructose. Sucrose + Amylose <=> D-Fructose + Amylose (R01823, EC 2.4.1.4). Catalysed by amylosucrase: SR858_00445.
alpha,alpha-Trehalose <=> D-Glucose. alpha,alpha-Trehalose + H2O <=> 2 D-Glucose (R00010, EC 3.2.1.28). Catalysed by alpha,alpha-trehalase: treA (SR858_08215).
UDP-glucose <=> alpha,alpha'-Trehalose 6-phosphate. UDP-glucose + alpha-D-Glucose 6-phosphate <=> UDP + alpha,alpha'-Trehalose 6-phosphate (R02737, EC 2.4.1.15). Catalysed by trehalose 6-phosphate synthase: SR858_20350.
alpha,alpha'-Trehalose 6-phosphate <=> alpha,alpha-Trehalose. alpha,alpha'-Trehalose 6-phosphate + H2O <=> alpha,alpha-Trehalose + Orthophosphate (R02778, EC 3.1.3.12). Catalysed by trehalose 6-phosphate phosphatase: otsB (SR858_20345).
Cellobiose <=> D-Glucose. Cellobiose + H2O <=> 2 D-Glucose (R00306, EC 3.2.1.21). Catalysed by beta-glucosidase: SR858_13290, SR858_14005, SR858_14105, SR858_16370, SR858_17845; beta-glucosidase: SR858_00830.
Cellulose <=> Cellodextrin. Cellulose + H2O <=> Cellulose + Cellodextrin (R11307, EC 3.2.1.4). Catalysed by endoglucanase: SR858_08210, SR858_13985, SR858_13995.
Cellodextrin <=> Cellobiose. Cellodextrin + (n-2) H2O <=> (n-2) D-Glucose + Cellobiose (R02887, EC 3.2.1.21). Catalysed by beta-glucosidase: SR858_13290, SR858_14005, SR858_14105, SR858_16370, SR858_17845; beta-glucosidase: SR858_00830.
Cellodextrin <=> Cellobiose (R11308, EC 3.2.1.4). Catalysed by endoglucanase: SR858_08210, SR858_13985, SR858_13995.
beta-D-Glucoside <=> D-Glucose. beta-D-Glucoside + H2O <=> D-Glucose + ROH (R03527, EC 3.2.1.21). Catalysed by beta-glucosidase: SR858_13290, SR858_14005, SR858_14105, SR858_16370, SR858_17845; beta-glucosidase: SR858_00830.
D-Glucuronolactone <=> D-Glucarate. D-Glucuronolactone + NAD+ + 2 H2O <=> D-Glucarate + NADH + H+ (R02957, EC 1.2.1.3). Catalysed by aldehyde dehydrogenase (NAD+): SR858_21480.
D-Glucarate <=> 5-Dehydro-4-deoxy-D-glucarate. D-Glucarate <=> 5-Dehydro-4-deoxy-D-glucarate + H2O (R02752, EC 4.2.1.40). Catalysed by glucarate dehydratase: gudD (SR858_07180), gudD (SR858_08335), SR858_11475.
5-Dehydro-4-deoxy-D-glucarate <=> 2,5-Dioxopentanoate. 5-Dehydro-4-deoxy-D-glucarate <=> 2,5-Dioxopentanoate + H2O + CO2 (R02279, EC 4.2.1.41). Catalysed by 5-dehydro-4-deoxyglucarate dehydratase: kdgD (SR858_21980).
D-Glucarate <=> 2-Dehydro-3-deoxy-D-glucarate. D-Glucarate <=> 2-Dehydro-3-deoxy-D-glucarate + H2O (R08056, EC 4.2.1.40). Catalysed by glucarate dehydratase: gudD, SR858_11475.
L-Arabinonate <=> 2-Dehydro-3-deoxy-L-arabinonate. L-Arabinonate <=> 2-Dehydro-3-deoxy-L-arabinonate + H2O (R02522, EC 4.2.1.25). Catalysed by L-arabonate dehydrase: SR858_08900.
Indole-3-acetaldehyde <=> Indole-3-acetate. Indole-3-acetaldehyde + NAD+ + H2O <=> Indole-3-acetate + NADH + H+ (R02678, EC 1.2.1.3). Catalysed by aldehyde dehydrogenase (NAD+): SR858_21480.
(Indol-3-yl)acetamide <=> Indole-3-acetate. (Indol-3-yl)acetamide + H2O <=> Indole-3-acetate + Ammonia (R03096, EC 3.5.1.4). Catalysed by amidase: SR858_11590, SR858_17065.
Phenylacetyl-CoA <=> Phenylacetic acid. Phenylacetyl-CoA + H2O <=> Phenylacetic acid + CoA (R09840, EC 3.1.2.-). Catalysed by acyl-CoA thioesterase: paaI (SR858_22785).
3-Oxoadipyl-CoA <=> 3-Oxoadipate. Succinyl-CoA + 3-Oxoadipate <=> Succinate + 3-Oxoadipyl-CoA (R02990, EC 2.8.3.6). Catalysed by 3-oxoadipate CoA-transferase, alpha subunit: SR858_08445; 3-oxoadipate CoA-transferase, beta subunit: SR858_08450.
L-Formylkynurenine <=> Formylanthranilate. L-Formylkynurenine + H2O <=> Formylanthranilate + L-Alanine (R03936, EC 3.7.1.3). Catalysed by kynureninase: kynU.
Formylanthranilate <=> Anthranilate. Formylanthranilate + H2O <=> Formate + Anthranilate (R00988, EC 3.5.1.9). Catalysed by arylformamidase: kynB.
Anthranilate <=> L-Kynurenine. L-Kynurenine + H2O <=> Anthranilate + L-Alanine (R00987, EC 3.7.1.3). Catalysed by kynureninase: kynU.
3-Hydroxyanthranilate <=> Cinnavalininate. 2 3-Hydroxyanthranilate + 4 Oxygen <=> Cinnavalininate + 2 Superoxide + 2 Hydrogen peroxide + 2 H+ (R02670, EC 1.11.1.21, 1.11.1.6). Catalysed by catalase: SR858_03910, SR858_13830, SR858_14295, SR858_18650; catalase-peroxidase: katG.
Nicotinate D-ribonucleotide <=> Nicotinate. Nicotinate D-ribonucleotide + Diphosphate + ADP + Orthophosphate <=> Nicotinate + 5-Phospho-alpha-D-ribose 1-diphosphate + ATP + H2O + H+ (R01724, EC 6.3.4.21). Catalysed by nicotinate phosphoribosyltransferase: pncB (SR858_20175).
Nicotinate D-ribonucleotide <=> Deamino-NAD+. Deamino-NAD+ + H2O <=> AMP + Nicotinate D-ribonucleotide (R03004, EC 3.6.1.22). Catalysed by NAD+ diphosphatase: nudC (SR858_27425).
Nicotinate D-ribonucleotide <=> Nicotinate D-ribonucleoside. Nicotinate D-ribonucleotide + H2O <=> Nicotinate D-ribonucleoside + Orthophosphate (R03346, EC 3.1.3.5). Catalysed by 5'-nucleotidase: SR858_10580, SR858_21590; 5'/3'-nucleotidase: surE.
Nicotinate D-ribonucleoside <=> Nicotinate. Nicotinate D-ribonucleoside + Orthophosphate <=> Nicotinate + alpha-D-Ribose 1-phosphate + H+ (R02295, EC 2.4.2.1). Catalysed by purine-nucleoside phosphorylase: xapA.
NAD+ <=> NADP+. ATP + NAD+ <=> ADP + NADP+ (R00104, EC 2.7.1.23). Catalysed by NAD+ kinase: SR858_00985.
NAD+ <=> NADP+. NADPH + NAD+ + H+ <=> NADP+ + NADH + H+ (R13176, EC 7.1.1.1). Catalysed by proton-translocating NAD(P)+ transhydrogenase subunit alpha: SR858_00545, SR858_00550; proton-translocating NAD(P)+ transhydrogenase subunit beta: SR858_00555.
dGDP <=> dGTP. dGTP + Pyruvate <=> dGDP + Phosphoenolpyruvate (R01858, EC 2.7.1.40). Catalysed by pyruvate kinase: pyk.
dGDP <=> dGMP. ATP + dGMP <=> ADP + dGDP (R02090, EC 2.7.4.8). Catalysed by guanylate kinase: gmk.
dCDP <=> dCMP. ATP + dCMP <=> ADP + dCDP (R01665, EC 2.7.4.25). Catalysed by CMP/dCMP kinase: cmk.
dCDP <=> dCMP. dCDP + H2O <=> dCMP + Orthophosphate (R01667, EC 3.6.1.12). Catalysed by dCTP diphosphatase: SR858_23320.
(Alginate)n <=> Oligouronide with 4-deoxy-alpha-L-erythro-hex-4-enopyranuronosyl group (R03706, EC 4.2.2.3). Catalysed by poly(beta-D-mannuronate) lyase: SR858_23880.
1,4-beta-D-Mannan <=> D-Mannose. 1,4-beta-D-Mannan + (n-1) H2O <=> n D-Mannose (R01332, EC 3.2.1.78). Catalysed by mannan endo-1,4-beta-mannosidase: SR858_17840.
L-Alanine <=> D-Alanine (R00401, EC 5.1.1.1). Catalysed by alanine racemase: alr (SR858_07425).
Formate <=> CO2. Formate + NAD+ <=> H+ + CO2 + NADH (R00519, EC 1.17.1.9). Catalysed by formate dehydrogenase major subunit: fdnG (SR858_17865); formate dehydrogenase iron-sulfur subunit: fdxH (SR858_17870); formate dehydrogenase subunit gamma: SR858_17875.
Formate <=> Oxalate. Oxalate <=> Formate + CO2 (R00522, EC 4.1.1.2). Catalysed by oxalate decarboxylase: SR858_23220.
4-Guanidinobutanamide <=> 4-Guanidinobutanoate. 4-Guanidinobutanamide + H2O <=> 4-Guanidinobutanoate + Ammonia (R03180, EC 3.5.1.4). Catalysed by amidase: SR858_11590, SR858_17065.
4-Guanidinobutanal <=> 4-Guanidinobutanoate. 4-Guanidinobutanal + NAD+ + H2O <=> 4-Guanidinobutanoate + NADH + H+ (R03177, EC 1.2.1.54). Catalysed by 4-guanidinobutyraldehyde dehydrogenase / NAD-dependent aldehyde dehydrogenase: SR858_01135.
Indole <=> L-Tryptophan. L-Serine + Indole <=> L-Tryptophan + H2O (R00674, EC 4.2.1.20). Catalysed by tryptophan synthase alpha chain: trpA; tryptophan synthase beta chain: trpB.
Pyridoxal phosphate <=> Pyridoxamine phosphate. Pyridoxamine phosphate + H2O + Oxygen <=> Pyridoxal phosphate + Ammonia + Hydrogen peroxide (R00277, EC 1.4.3.5). Catalysed by pyridoxamine 5'-phosphate oxidase: pdxH.
D-Gluconic acid <=> D-Glucono-1,5-lactone. D-Glucono-1,5-lactone + H2O <=> D-Gluconic acid (R01519, EC 3.1.1.17). Catalysed by gluconolactonase: SR858_27575.
D-Glucono-1,5-lactone <=> D-Glucose. D-Glucose + Quinone <=> D-Glucono-1,5-lactone + Hydroquinone (R00305, EC 1.1.5.9). Catalysed by glucose dehydrogenase: SR858_09140.
D-Glucono-1,5-lactone <=> beta-D-Glucose. beta-D-Glucose + NAD+ <=> D-Glucono-1,5-lactone + NADH + H+ (R01520, EC 1.1.1.47). Catalysed by glucose 1-dehydrogenase: SR858_10625.
D-Glucono-1,5-lactone <=> beta-D-Glucose. beta-D-Glucose + NADP+ <=> D-Glucono-1,5-lactone + NADPH + H+ (R01521, EC 1.1.1.47). Catalysed by glucose 1-dehydrogenase: SR858_10625.
D-Gluconic acid <=> 6-Phospho-D-gluconate. ATP + D-Gluconic acid <=> ADP + 6-Phospho-D-gluconate (R01737, EC 2.7.1.12). Catalysed by gluconokinase: SR858_08390.
Tryptamine <=> Indole-3-acetaldehyde. Tryptamine + H2O + Oxygen <=> Indole-3-acetaldehyde + Ammonia + Hydrogen peroxide (R02173, EC 1.4.3.4). Catalysed by monoamine oxidase: SR858_08560.
Thymine <=> Thymidine. Thymidine + Orthophosphate <=> Thymine + 2-Deoxy-D-ribose 1-phosphate (R01570, EC 2.4.2.2, 2.4.2.4). Catalysed by thymidine phosphorylase: deoA (SR858_21475); purine/pyrimidine-nucleoside phosphorylase: SR858_19225.
Thymidine <=> dTMP. ATP + Thymidine <=> ADP + dTMP (R01567, EC 2.7.1.21). Catalysed by thymidine kinase: SR858_10220.
dTTP <=> dTMP. dTTP + H2O <=> dTMP + Diphosphate (R11323, EC 3.6.1.-). Catalysed by nucleoside triphosphate pyrophosphatase: SR858_03630.
dTMP <=> Thymine. dTMP + H2O <=> Thymine + 2-Deoxy-D-ribose 1-phosphate (R12956, EC 3.2.2.10). Catalysed by pyrimidine/purine-5'-nucleotide nucleosidase: ppnN.
Thymidine <=> dTMP. dTMP + H2O <=> Thymidine + Orthophosphate (R01569, EC 3.1.3.5, 3.1.3.89). Catalysed by 5'-nucleotidase: SR858_10580, SR858_21590; 5'/3'-nucleotidase: surE; 5'-nucleotidase: SR858_09400.
7,8-Diaminononanoate <=> 8-Amino-7-(carboxyamino)nonanoate. 7,8-Diaminononanoate + CO2 <=> 8-Amino-7-(carboxyamino)nonanoate (R12933, EC 6.3.3.3). Catalysed by dethiobiotin synthetase: bioD.
3-Hydroxypimeloyl-CoA <=> 3-Oxopimeloyl-CoA. 3-Hydroxypimeloyl-CoA + NAD+ <=> 3-Oxopimeloyl-CoA + NADH + H+ (R05305, EC 1.1.1.35). Catalysed by 3-hydroxyacyl-CoA dehydrogenase: SR858_13060, SR858_23690.
3-Oxopimeloyl-CoA <=> Glutaryl-CoA. 3-Oxopimeloyl-CoA + CoA <=> Glutaryl-CoA + Acetyl-CoA (R05586, EC 2.3.1.16). Catalysed by acetyl-CoA acyltransferase: SR858_23685.
Biotin <=> Biotinyl-5'-AMP. ATP + Biotin <=> Diphosphate + Biotinyl-5'-AMP (R01074, EC 6.3.4.15). Catalysed by BirA family transcriptional regulator, biotin operon repressor / biotin---[acetyl-CoA-carboxylase] ligase: SR858_02195.
Biotinyl-5'-AMP <=> Holo-[carboxylase]. Biotinyl-5'-AMP + Apo-[carboxylase] <=> AMP + Holo-[carboxylase] (R05145, EC 6.3.4.15). Catalysed by BirA family transcriptional regulator, biotin operon repressor / biotin---[acetyl-CoA-carboxylase] ligase: SR858_02195.
Urea <=> HCO3-. Urea + 2 H2O <=> HCO3- + 2 Ammonia (R13420, EC 3.5.1.5). Catalysed by urease subunit alpha: ureC (SR858_15395); urease subunit beta: SR858_15400; urease subunit gamma: SR858_15405.
HCO3- <=> CO2. HCO3- + H+ <=> CO2 + H2O (R10092, EC 4.2.1.1). Catalysed by carbonic anhydrase: can (SR858_01015), SR858_07875; carbonic anhydrase: SR858_02900.
Starch <=> Dextrin. Starch <=> Dextrin + Maltose (R02112, EC 3.2.1.1). Catalysed by alpha-amylase: SR858_04160, SR858_10700.
Maltodextrin <=> Maltose. Maltodextrin + H2O <=> Maltose (R11262, EC 3.2.1.1). Catalysed by alpha-amylase: SR858_04160, SR858_10700.
Maltose <=> D-Glucose. Maltose + H2O <=> 2 D-Glucose (R00028, EC 3.2.1.20). Catalysed by alpha-glucosidase: SR858_04180, SR858_05640.
Tetrahydrobiopterin <=> 7,8-Dihydrobiopterin. Tetrahydrobiopterin + NADP+ <=> 7,8-Dihydrobiopterin + NADPH + H+ (R11765, EC 1.5.1.3). Catalysed by dihydrofolate reductase: SR858_10830.
O-Acetyl-L-serine <=> S-Sulfo-L-cysteine. O-Acetyl-L-serine + Thiosulfate <=> S-Sulfo-L-cysteine + Acetate (R03132, EC 2.5.1.144). Catalysed by S-sulfo-L-cysteine synthase (O-acetyl-L-serine-dependent): cysM (SR858_19965).
Naringenin <=> Naringenin 7-O-beta-D-glucoside. Naringenin 7-O-beta-D-glucoside + H2O <=> Naringenin + beta-D-Glucose (R13081, EC 3.2.1.21). Catalysed by beta-glucosidase: SR858_13290, SR858_14005, SR858_14105, SR858_16370, SR858_17845; beta-glucosidase: SR858_00830.
Tyramine <=> 4-Hydroxyphenylacetaldehyde. Tyramine + H2O + Oxygen <=> 4-Hydroxyphenylacetaldehyde + Ammonia + Hydrogen peroxide (R02382, EC 1.4.3.4). Catalysed by monoamine oxidase: SR858_08560.
(S)-4-Hydroxymandelonitrile <=> Dhurrin. Dhurrin + H2O <=> (S)-4-Hydroxymandelonitrile + beta-D-Glucose (R10035, EC 3.2.1.21). Catalysed by beta-glucosidase: SR858_13290, SR858_14005, SR858_14105, SR858_16370, SR858_17845; beta-glucosidase: SR858_00830.
Reduced FMN <=> FMN. Reduced FMN + NADP+ <=> FMN + NADPH + H+ (R05706, EC 1.5.1.38). Catalysed by FMN reductase: ssuE, SR858_16365.
Reduced FMN <=> Dimethylbenzimidazole. Reduced FMN + Oxygen <=> Dimethylbenzimidazole + D-Erythrose 4-phosphate + H2O (R09083, EC 1.13.11.79). Catalysed by 5,6-dimethylbenzimidazole synthase: bluB (SR858_23920).
Reduced FMN <=> Prenylated FMNH2. Dimethylallyl phosphate + Reduced FMN <=> Prenylated FMNH2 + Orthophosphate (R11225, EC 2.5.1.129). Catalysed by flavin prenyltransferase: SR858_26805.
S-(Hydroxymethyl)glutathione <=> S-Formylglutathione. S-(Hydroxymethyl)glutathione + NAD+ <=> S-Formylglutathione + NADH + H+ (R06983, EC 1.1.1.284). Catalysed by S-(hydroxymethyl)glutathione dehydrogenase / alcohol dehydrogenase: SR858_02575, SR858_13470.
S-Formylglutathione <=> Formate. S-Formylglutathione + H2O <=> Formate + Glutathione (R00527, EC 3.1.2.12). Catalysed by S-formylglutathione hydrolase: fghA (SR858_09030).
D-Galacturonate <=> D-Galactaro-1,5-lactone. D-Galacturonate + NAD+ <=> D-Galactaro-1,5-lactone + NADH + H+ (R10841, EC 1.1.1.203). Catalysed by uronate dehydrogenase: SR858_21940.
Molybdoenzyme molybdenum cofactor <=> Cytidylyl molybdenum cofactor. Molybdoenzyme molybdenum cofactor + CTP <=> Cytidylyl molybdenum cofactor + Diphosphate (R11582, EC 2.7.7.76). Catalysed by molybdenum cofactor cytidylyltransferase: SR858_01625.
Dopamine <=> 3,4-Dihydroxyphenylacetaldehyde. Dopamine + H2O + Oxygen <=> 3,4-Dihydroxyphenylacetaldehyde + Ammonia + Hydrogen peroxide (R04300, EC 1.4.3.4). Catalysed by monoamine oxidase: SR858_08560.
3-Methoxytyramine <=> 3-Methoxy-4-hydroxyphenylacetaldehyde. 3-Methoxytyramine + H2O + Oxygen <=> 3-Methoxy-4-hydroxyphenylacetaldehyde + Hydrogen peroxide + Ammonia (R04890, EC 1.4.3.4). Catalysed by monoamine oxidase: SR858_08560.
5-Oxoproline <=> L-Glutamate. ATP + 5-Oxoproline + 2 H2O <=> ADP + Orthophosphate + L-Glutamate (R00251, EC 3.5.2.9). Catalysed by 5-oxoprolinase (ATP-hydrolysing): SR858_11940.
Propanoate <=> Propanoyl-CoA. ATP + Propanoate + CoA <=> AMP + Diphosphate + Propanoyl-CoA (R00925, EC 6.2.1.1). Catalysed by acetyl-CoA synthetase: acs.
Propanoate <=> Propanoyl phosphate. ATP + Propanoate <=> ADP + Propanoyl phosphate (R01353, EC 2.7.2.1). Catalysed by acetate kinase: SR858_12895.
D-Tagatose 6-phosphate <=> D-Tagatose 1,6-bisphosphate. D-Tagatose 6-phosphate + ATP <=> D-Tagatose 1,6-bisphosphate + ADP (R03236, EC 2.7.1.11). Catalysed by ATP-dependent phosphofructokinase / diphosphate-dependent phosphofructokinase: SR858_01190.
myo-Inositol 4-phosphate <=> myo-Inositol. myo-Inositol 4-phosphate + H2O <=> myo-Inositol + Orthophosphate (R01186, EC 3.1.3.25). Catalysed by myo-inositol-1(or 4)-monophosphatase: SR858_06765.
4-Aminobutyraldehyde <=> 4-Aminobutanoate. 4-Aminobutyraldehyde + NADP+ + H2O <=> 4-Aminobutanoate + NADPH + H+ (R01986, EC 1.2.1.3). Catalysed by aldehyde dehydrogenase (NAD+): SR858_21480.
4-Aminobutyraldehyde <=> 4-Aminobutanoate. 4-Aminobutyraldehyde + NAD+ + H2O <=> 4-Aminobutanoate + NADH + H+ (R02549, EC 1.2.1.3, 1.2.1.-). Catalysed by aldehyde dehydrogenase (NAD+): SR858_21480; 4-guanidinobutyraldehyde dehydrogenase / NAD-dependent aldehyde dehydrogenase: SR858_01135.
Putrescine <=> 4-Aminobutyraldehyde. Putrescine + Pyruvate <=> 4-Aminobutyraldehyde + L-Alanine (R08714, EC 2.6.1.113). Catalysed by putrescine---pyruvate transaminase: SR858_01130.
5-Hydroxy-N-formylkynurenine <=> 5-Hydroxykynurenine. 5-Hydroxy-N-formylkynurenine + H2O <=> 5-Hydroxykynurenine + Formate (R04911, EC 3.5.1.9). Catalysed by arylformamidase: kynB.
L-Noradrenaline <=> 3,4-Dihydroxymandelaldehyde. L-Noradrenaline + H2O + Oxygen <=> 3,4-Dihydroxymandelaldehyde + Ammonia + Hydrogen peroxide (R02532, EC 1.4.3.4). Catalysed by monoamine oxidase: SR858_08560.
3,4-Dihydroxymandelaldehyde <=> L-Adrenaline. L-Adrenaline + H2O + Oxygen <=> 3,4-Dihydroxymandelaldehyde + Methylamine + Hydrogen peroxide (R02919, EC 1.4.3.4). Catalysed by monoamine oxidase: SR858_08560.
L-Metanephrine <=> 3-Methoxy-4-hydroxyphenylglycolaldehyde. L-Metanephrine + H2O + Oxygen <=> 3-Methoxy-4-hydroxyphenylglycolaldehyde + Hydrogen peroxide + Methylamine (R04894, EC 1.4.3.4). Catalysed by monoamine oxidase: SR858_08560.
3,4-Dihydroxymandelaldehyde <=> 3,4-Dihydroxyphenylethyleneglycol. 3,4-Dihydroxyphenylethyleneglycol + NAD+ <=> 3,4-Dihydroxymandelaldehyde + NADH + H+ (R04880, EC 1.1.1.1). Catalysed by S-(hydroxymethyl)glutathione dehydrogenase / alcohol dehydrogenase: SR858_02575, SR858_13470.
L-Normetanephrine <=> 3-Methoxy-4-hydroxyphenylglycolaldehyde. L-Normetanephrine + H2O + Oxygen <=> 3-Methoxy-4-hydroxyphenylglycolaldehyde + Ammonia + Hydrogen peroxide (R04893, EC 1.4.3.4). Catalysed by monoamine oxidase: SR858_08560.
Creatinine <=> N-Methylhydantoin. Creatinine + H2O <=> N-Methylhydantoin + Ammonia (R02922, EC 3.5.4.21). Catalysed by cytosine/creatinine deaminase: SR858_04035.
L-Glutamate 5-semialdehyde <=> L-Glutamate. L-Glutamate 5-semialdehyde + NAD+ + H2O <=> L-Glutamate + NADH + H+ (R00245, EC 1.2.1.88). Catalysed by RHH-type transcriptional regulator, proline utilization regulon repressor / proline dehydrogenase / delta 1-pyrroline-5-carboxylate dehydrogenase: putA.
D-Galactose <=> D-Galactono-1,4-lactone. D-Galactose + NAD+ <=> D-Galactono-1,4-lactone + NADH + H+ (R01094, EC 1.1.1.48). Catalysed by D-galactose 1-dehydrogenase: SR858_08295.
D-Galactose <=> D-Galactono-1,4-lactone. D-Galactose + NADP+ <=> D-Galactono-1,4-lactone + NADPH + H+ (R01097, EC 1.1.1.48). Catalysed by D-galactose 1-dehydrogenase: SR858_08295.
UDP-L-arabinose <=> UDP-L-arabinofuranose (R09009, EC 5.4.99.9). Catalysed by UDP-galactopyranose mutase: glf.
Arabinan <=> L-Arabinose. Arabinan + H2O <=> Arabinan + L-Arabinose (R01762, EC 3.2.1.55). Catalysed by alpha-L-arabinofuranosidase: SR858_08925.
Lactose <=> alpha-D-Glucose + D-Galactose. Lactose + H2O <=> alpha-D-Glucose + D-Galactose (R01678, EC 3.2.1.23). Catalysed by beta-galactosidase: SR858_01250, SR858_02010, galA (SR858_04280), SR858_11595, SR858_12685.
sn-Glycerol 3-phosphate <=> Glycerone phosphate. sn-Glycerol 3-phosphate + NAD+ <=> Glycerone phosphate + NADH + H+ (R00842, EC 1.1.1.94). Catalysed by glycerol-3-phosphate dehydrogenase (NAD(P)+): SR858_25055.
sn-Glycerol 3-phosphate <=> Glycerone phosphate. sn-Glycerol 3-phosphate + NADP+ <=> Glycerone phosphate + NADPH + H+ (R00844, EC 1.1.1.94). Catalysed by glycerol-3-phosphate dehydrogenase (NAD(P)+): SR858_25055.
sn-Glycerol 3-phosphate <=> Glycerol. ATP + Glycerol <=> ADP + sn-Glycerol 3-phosphate (R00847, EC 2.7.1.30). Catalysed by glycerol kinase: glpK (SR858_21860).
sn-Glycerol 3-phosphate <=> Glycerone phosphate. sn-Glycerol 3-phosphate + FAD <=> Glycerone phosphate + FADH2 (R00848, EC 1.1.5.3). Catalysed by glycerol-3-phosphate dehydrogenase: glpD (SR858_10605).
sn-Glycerol 3-phosphate <=> 1-Acyl-sn-glycerol 3-phosphate. Acyl phosphate + sn-Glycerol 3-phosphate <=> 1-Acyl-sn-glycerol 3-phosphate + Orthophosphate (R12241, EC 2.3.1.275). Catalysed by acyl phosphate:glycerol-3-phosphate acyltransferase: plsY (SR858_02985).
1-Organyl-2-lyso-sn-glycero-3-phosphocholine <=> 1-Radyl-2-acyl-sn-glycero-3-phosphocholine. 1-Radyl-2-acyl-sn-glycero-3-phosphocholine + H2O <=> 1-Organyl-2-lyso-sn-glycero-3-phosphocholine + Carboxylate (R07387, EC 3.1.1.4). Catalysed by phospholipase A1/A2: SR858_12935.
1,2-Diacyl-sn-glycerol <=> Phosphatidate. ATP + 1,2-Diacyl-sn-glycerol <=> ADP + Phosphatidate (R02240, EC 2.7.1.107). Catalysed by diacylglycerol kinase (ATP): SR858_04615.
N-Acetyl-D-glucosamine 6-phosphate <=> D-Glucosamine 6-phosphate. N-Acetyl-D-glucosamine 6-phosphate + H2O <=> D-Glucosamine 6-phosphate + Acetate (R02059, EC 3.5.1.25). Catalysed by N-acetylglucosamine-6-phosphate deacetylase: nagA (SR858_20315).
Phytic acid <=> D-myo-Inositol 1,2,4,5,6-pentakisphosphate. Phytic acid + H2O <=> D-myo-Inositol 1,2,4,5,6-pentakisphosphate + Orthophosphate (R03371, EC 3.1.3.8). Catalysed by 3-phytase: SR858_06510.
Pectate <=> 4-(4-Deoxy-alpha-D-gluc-4-enuronosyl)-D-galacturonate. Pectate <=> 4-(4-Deoxy-alpha-D-gluc-4-enuronosyl)-D-galacturonate + Pectate (R02361, EC 4.2.2.2). Catalysed by pectate lyase: SR858_08300, SR858_13095.
Ethanolamine <=> Acetaldehyde. Ethanolamine <=> Acetaldehyde + Ammonia (R00749, EC 4.3.1.7). Catalysed by ethanolamine ammonia-lyase large subunit: SR858_00250; ethanolamine ammonia-lyase small subunit: SR858_00255.
CDP-diacylglycerol <=> Phosphatidylglycerophosphate. CDP-diacylglycerol + sn-Glycerol 3-phosphate <=> CMP + Phosphatidylglycerophosphate (R01801, EC 2.7.8.5). Catalysed by CDP-diacylglycerol---glycerol-3-phosphate 3-phosphatidyltransferase: pgsA (SR858_16805).
CDP-diacylglycerol + Phosphatidylglycerol <=> Cardiolipin. Phosphatidylglycerol + CDP-diacylglycerol <=> Cardiolipin + CMP (R02030, EC 2.7.8.41). Catalysed by cardiolipin synthase (CMP-forming): pgsA.
Cardiolipin <=> Phosphatidylglycerol. 2 Phosphatidylglycerol <=> Cardiolipin + Glycerol (R07390, EC 2.7.8.-). Catalysed by cardiolipin synthase A/B: cls (SR858_06610), clsB (SR858_23710).
D-Glucose 6-phosphate <=> D-Glucose. ATP + D-Glucose <=> ADP + D-Glucose 6-phosphate (R00299, EC 2.7.1.2). Catalysed by glucokinase: SR858_04185, glk, SR858_20920.
D-Glucose 6-phosphate <=> D-Fructose 6-phosphate (R00771, EC 5.3.1.9). Catalysed by glucose-6-phosphate isomerase: pgi.
Lactosylceramide <=> Glucosylceramide. Lactosylceramide + H2O <=> Glucosylceramide + D-Galactose (R03355, EC 3.2.1.23). Catalysed by beta-galactosidase: SR858_01250, SR858_02010, galA, SR858_11595, SR858_12685.
Glutathione <=> Cys-Gly. Glutathione + H2O <=> Cys-Gly + L-Glutamate (R00494, EC 3.4.19.13). Catalysed by gamma-glutamyltranspeptidase / glutathione hydrolase: ggt (SR858_19800), ggt (SR858_21925).
Cys-Gly <=> Glycine + L-Cysteine. Cys-Gly + H2O <=> L-Cysteine + Glycine (R00899, EC 3.4.11.1, 3.4.11.2). Catalysed by leucyl aminopeptidase: SR858_19395; aminopeptidase N: pepN (SR858_03695), pepN (SR858_23135).
